Pathway: Oxidative phosphorylation - Bifidobacterium animalis subsp. animalis ATCC 25527
KEGG pathway bni00190
Organism: Bifidobacterium animalis subsp. animalis ATCC 25527 (Prokaryotes > Bacteria > Actinomycetota > Bifidobacterium)
Projected from a reference pathway through KEGG orthologs, so not all of it need apply to this organism.
Class: Metabolism > Energy metabolism

Reactions:
* Succinate + Quinone => Fumarate + Hydroquinone. Quinone + Succinate <=> Hydroquinone + Fumarate (R02164, EC 1.3.5.1). Catalysed by succinate dehydrogenase flavoprotein subunit: BANAN_05260; succinate dehydrogenase iron-sulfur subunit: BANAN_05265.

Other genes on the map:
* BANAN_06970: F0F1 ATP synthase subunit alpha [K02111; EC 7.1.2.2, 7.2.2.1]
* BANAN_06960: F0F1 ATP synthase subunit beta [K02112; EC 7.1.2.2, 7.2.2.1]
* BANAN_06965: F0F1 ATP synthase subunit gamma [K02115]
* BANAN_06975: F0F1 ATP synthase subunit delta [K02113]
* atpC (BANAN_06955): F0F1 ATP synthase subunit epsilon [K02114]
* BANAN_06990: F0F1 ATP synthase subunit A [K02108]
* BANAN_06980: F0F1 ATP synthase subunit B [K02109]
* BANAN_06985: ATP synthase C chain [K02110]
* BANAN_07050: inorganic pyrophosphatase [K01507; EC 3.6.1.1]
* BANAN_01065: polyphosphate kinase [K00937; EC 2.7.4.1]

Modules complete in this genome:
* F-type ATPase, prokaryotes and chloroplasts (M00157)
